Glyoxylate and dicarboxylate metabolism in Synechocystis sp. PCC 6803
Subsystem of iTM686_sbml3 (SystemsBioinformatics/cbmpy), a genome-scale metabolic model of Synechocystis sp. PCC 6803. It holds 16 reactions and 20 genes.

- 4-Hydroxy-2-oxoglutarate <=> Pyruvate + Glyoxylate in the cytosol. 2-dehydro-3-deoxy-phosphogluconate aldolase (EC 4.1.2.14), encoded by sll0107.
- Glyoxylate + L-Serine <=> Glycine + Hydroxypyruvate in the cytosol. serine-glyoxilate aminotransferase (EC 2.6.1.45), encoded by sll1559.
- L-Alanine + Glyoxylate <=> Pyruvate + Glycine in the cytosol. serine-glyoxilate aminotransferase(2) (EC 2.6.1.45), encoded by sll1559.
- H+ + NADH + Hydroxypyruvate => NAD+ + (R)-Glycerate in the cytosol. hydroxypyruvate reductase (NADH) (EC 1.1.1.81), encoded by sll1908 or slr1556.
- ATP + (R)-Glycerate => ADP + H+ + 3-Phospho-D-glycerate in the cytosol. glycerate kinase (EC 2.7.1.31), encoded by slr1840.
- H+ + NADH + 2-Hydroxy-3-oxopropanoate <=> NAD+ + (R)-Glycerate in the cytosol. tartronate semialdehyde reductase (EC 1.1.1.60), encoded by slr0229.
- H+ + 2 Glyoxylate => CO2 + 2-Hydroxy-3-oxopropanoate in the cytosol. glyoxalate carboligase (EC 4.1.1.47), encoded by sll1981 and slr2088 and sll0065.
- O2 + H2O + Glyoxylate <=> H+ + Hydrogen peroxide + Oxalate in the cytosol. glyoxylate dehydrogenase (EC 1.2.3.5), encoded by sll1556.
- H+ + Oxalate => CO2 + Formate in the cytosol. oxalate decarboxylase (EC 4.1.1.2), encoded by sll1358.
- 2 Ferricytochrome c6 [periplasm] + Formate [cytosol] => H+ [cytosol] + CO2 [cytosol] + 2 Ferrocytochrome c6 [periplasm]. Formate Dehydrogenase (ferrocytochrome c6) (periplasm) (EC 1.2.2.1), encoded by sll1359.
- H2O + 2-Phosphoglycolate => Phosphate + Glycolate in the cytosol. Phosphoglycolate phosphatase (EC 3.1.3.18), encoded by (sll1349) or (slr0458).
- O2 + Glycolate => Hydrogen peroxide + Glyoxylate in the cytosol. Glycolate oxidase (EC 1.1.3.15), encoded by (sll0404 or Slr0806) and sll1189 and sll1831.
- NAD+ + Glycolate => H+ + NADH + Glyoxylate in the cytosol. Glycolate oxidase (nadh) (EC 1.1.99.14), encoded by (sll0404 or Slr0806) and sll1189 and sll1831.
- NADP+ + 5,10-Methylenetetrahydrofolate => NADPH + 5,10-Methenyltetrahydrofolate in the cytosol. methylenetetrahydrofolate dehydrogenase (NADP) (EC 1.5.1.5), encoded by sll0753.
- H2O + 5,10-Methenyltetrahydrofolate <=> H+ + 10-Formyltetrahydrofolate in the cytosol. methenyltetrahydrofolate cyclohydrolase (EC 3.5.4.9), encoded by sll0753.
- H2O + 10-Formyltetrahydrofolate => H+ + 5,6,7,8-Tetrahydrofolate + Formate in the cytosol. formyltetrahydrofolate deformylase (EC 3.5.1.10), encoded by sll0070.

Genes: slr1840, sll1908, slr1556, sll0107, sll0404, Slr0806, sll1189, sll1831, sll1559, sll1981, slr2088, sll0065, slr0229, sll0070, sll1349, slr0458, sll0753, sll1556, sll1359, sll1358